AGORA2 Escherichia coli 2867750: Tyrosine metabolism
Organism: Escherichia coli 2867750
19 reactions and 29 genes.

1. 3, 4-Dihydroxyphenylethyleneglycol:NAD+ Oxidoreductase (34DHOXPEGOX), EC 1.1.1.1
   3,4-Dihydroxymandelaldehyde + proton + Nicotinamide adenine dinucleotide - reduced <-> 3,4-Dihydroxyphenylethyleneglycol + Nicotinamide adenine dinucleotide  (cytosol)
   Genes: EC2867750_RS06795 or EC2867750_RS01670 or WP_001349988.1 or EC2867750_RS24670 or EC2867750_RS08620 or WP_000737340.1 or EC2867750_RS20985

2. 3-Hydroxyphenylacetate,NADH:oxygen oxidoreductase (3-hydroxylating) (3HPHACOX), EC 1.14.13.3
   3-Hydroxyphenylacetate + proton + Nicotinamide adenine dinucleotide - reduced + O2 -> (3,4-dihydroxyphenyl)acetate + Water + Nicotinamide adenine dinucleotide  (cytosol)
   Genes: EC2867750_RS25180

3. 3,4-dihydroxyphenylacetate 2,3-dioxygenase (DHPDO), EC 1.13.11.15
   (3,4-dihydroxyphenyl)acetate + O2 -> 5-Carboxymethyl-2-hydroxymuconate semialdehyde + proton  (cytosol)
   Genes: (WP_000516990.1 or EC2867750_RS25210) or (EC2867750_RS25210 or WP_000516990.1)

4. 4 carboxy 2 hydroxymuconate 6 semialdehyde dehydrogenase (4C2HM6SADH), EC 1.1.1.312
   5-Carboxymethyl-2-hydroxymuconate semialdehyde + Water + Nicotinamide adenine dinucleotide -> 5-Carboxymethyl-2-hydroxymuconate + 2 proton + Nicotinamide adenine dinucleotide - reduced  (cytosol)
   Genes: WP_001388845.1 or EC2867750_RS25215

5. 5 carboxymethyl 2 hydroxymuconate delta isomerase (5CM2HMUDI), EC 5.3.3.10
   5-Carboxymethyl-2-hydroxymuconate <-> 5-Carboxy-2-oxohept-3-enedioate  (cytosol)
   Genes: EC2867750_RS25205

6. 5 carboxy 2 oxohept 3 enedioate decarboxylation (5C2O3EDDC), EC 4.1.1.68
   5-Carboxy-2-oxohept-3-enedioate + proton -> 2-Hydroxyhepta-2-4-dienedioate + Carbon dioxide  (cytosol)
   Genes: EC2867750_RS25220

7. 2-hydroxyhepta-2,4-diene-1,7-dioate isomerase (HHDDI), EC 4.1.1.68
   2-Hydroxyhepta-2-4-dienedioate <-> 2-Oxohept-3-ene-1,7-dioate  (cytosol)
   Genes: EC2867750_RS25220 or WP_000679092.1

8. 2-oxo-hept-3-ene-1,7-dioate hydratase (OHEDH), EC 4.2.1.-
   2-Oxohept-3-ene-1,7-dioate + Water -> 2,4-Dihydroxyhept-2-enedioate  (cytosol)
   Genes: EC2867750_RS25200 or WP_000459750.1

9. 2,4-dihydroxyhept-2-ene-1,7-dioic acid aldolase (DHEDAA), EC 4.1.2.52
   2,4-Dihydroxyhept-2-enedioate -> Pyruvate + Succinic semialdehyde  (cytosol)
   Genes: EC2867750_RS25195

10. Arogenate dehydrogenase (NAD+) (L_AROND), EC 1.3.1.43
   L-Arogenate + Nicotinamide adenine dinucleotide <-> Carbon dioxide + Nicotinamide adenine dinucleotide - reduced + L-tyrosine  (cytosol)
   Genes: 1116031.3.3045_10_23.peg

11. 2-iminoacetate synthase (2IMZS)
   S-Adenosyl-L-methionine + Nicotinamide adenine dinucleotide phosphate - reduced + L-tyrosine <-> 5-Deoxyadenosine + proton + Iminoglycine + L-methionine + Nicotinamide adenine dinucleotide phosphate + p-Cresol  (cytosol)
   Genes: 1116031.3.4535.peg

12. Tyrosine Transaminase (TYRTA), EC 2.6.1.1, 2.6.1.5, 2.6.1.57, 2.6.1.9
   2-Oxoglutarate + L-tyrosine <-> 3-(4-hydroxyphenyl)pyruvate + L-glutamate  (cytosol)
   Genes: 1116031.3.2365_20.peg or 1116031.3.4606_16.peg or 1116031.3.4936_21.peg or 1116031.3.986_21.peg

13. 4-Hydroxyphenylpyruvate:Oxygen Oxidoreductase (34HPPOR), EC 1.13.11.27
   3-(4-hydroxyphenyl)pyruvate + O2 -> Carbon dioxide + homogentisate  (cytosol)
   Genes: EC2867750_RS24375 or EC2867750_RS24375

14. 4-Hydroxyphenylpyruvate:oxygen oxidoreductase (decarboxylating) (34HPPORdc)
   2 3-(4-hydroxyphenyl)pyruvate + O2 -> 2 4-hydroxyphenylacetate + 2 Carbon dioxide  (cytosol)
   Genes: WP_001532507.1

15. 4-hydroxyphenylacetate,nadh[c]:oxygen oxidoreductase (3-hydroxylating) (4HP34DHPD), EC 1.14.13.3
   4-hydroxyphenylacetate + proton + Nicotinamide adenine dinucleotide - reduced + O2 -> (3,4-dihydroxyphenyl)acetate + Water + Nicotinamide adenine dinucleotide  (cytosol)
   Genes: EC2867750_RS25180

16. 3-Maleylpyruvate cis-trans-isomerase (MPTI)
   Maleylpyruvate <-> 3-Fumarylpyruvate  (cytosol)
   Genes: WP_000861334.1

17. prephenate dehydrogenase (PPND), EC 1.3.1.12
   Nicotinamide adenine dinucleotide + Prephenate -> 3-(4-hydroxyphenyl)pyruvate + Carbon dioxide + Nicotinamide adenine dinucleotide - reduced  (cytosol)
   Genes: 1116031.3.3045_10_23.peg

18. PrephenateNADP+ oxidoreductase(decarboxylating) (PPND2), EC 1.3.1.13
   Nicotinamide adenine dinucleotide phosphate + Prephenate -> 3-(4-hydroxyphenyl)pyruvate + Carbon dioxide + Nicotinamide adenine dinucleotide phosphate - reduced  (cytosol)
   Genes: EC2867750_RS15480

19. Tyramine:Oxygen Oxidoreductase (Deaminating) (Flavin-Containing) (Cytosol) (TYROXDAc), EC 1.4.3.21, 1.4.3.4, 1.4.9.2, 1.4.99.4
   Water + O2 + Tyramine -> (4-hydroxyphenyl)acetaldehyde + Hydrogen peroxide + Ammonium  (cytosol)
   Genes: EC2867750_RS08255